Pathway: Nucleotide metabolism - Neobacillus mesonae
KEGG pathway nmk01232
Organism: Neobacillus mesonae (Prokaryotes > Bacteria > Bacilli > Neobacillus)
The steps and any description are KEGG's general ones. This genome's genes are matched to them by orthology.
Class: Pathway map

Deoxyribonucleotide biosynthesis, ADP/GDP/CDP/UDP => dATP/dGTP/dCTP/dUTP (module M00053, complete in this genome)
(1) ADP => dADP. dADP + Thioredoxin disulfide + H2O <=> Thioredoxin + ADP (R02017, EC 1.17.4.1). Catalysed by ribonucleoside-diphosphate reductase alpha chain: CHR53_13465, CHR53_19695; ribonucleoside-diphosphate reductase beta chain: CHR53_13460.
(2) dADP <=> dATP. ATP + dADP <=> ADP + dATP (R01137, EC 2.7.4.6). Catalysed by nucleoside-diphosphate kinase: CHR53_18845.
(3) New starting compound: GDP => dGDP. dGDP + Thioredoxin disulfide + H2O <=> GDP + Thioredoxin (R02019, EC 1.17.4.1). Catalysed by ribonucleoside-diphosphate reductase alpha chain: CHR53_13465, CHR53_19695; ribonucleoside-diphosphate reductase beta chain: CHR53_13460.
(4) dGDP <=> dGTP. ATP + dGDP <=> ADP + dGTP (R01857, EC 2.7.4.6). Catalysed by nucleoside-diphosphate kinase: CHR53_18845.
(5) New starting compound: CDP => dCDP. dCDP + Thioredoxin disulfide + H2O <=> Thioredoxin + CDP (R02024, EC 1.17.4.1). Catalysed by ribonucleoside-diphosphate reductase alpha chain: CHR53_13465, CHR53_19695; ribonucleoside-diphosphate reductase beta chain: CHR53_13460.
(6) dCDP <=> dCTP. ATP + dCDP <=> ADP + dCTP (R02326, EC 2.7.4.6). Catalysed by nucleoside-diphosphate kinase: CHR53_18845.
(7) New starting compound: UDP <=> dUDP. dUDP + Thioredoxin disulfide + H2O <=> Thioredoxin + UDP (R02018, EC 1.17.4.1). Catalysed by ribonucleoside-diphosphate reductase alpha chain: CHR53_13465, CHR53_19695; ribonucleoside-diphosphate reductase beta chain: CHR53_13460.
(8) dUDP <=> dUTP. ATP + dUDP <=> ADP + dUTP (R02331, EC 2.7.4.6). Catalysed by nucleoside-diphosphate kinase: CHR53_18845.

Pyrimidine deoxyribonucleotide biosynthesis, UDP => dTTP (module M00938, complete in this genome)
(1) UDP <=> dUDP. Reaction R02018 (CHR53_13465, CHR53_19695, CHR53_13460), as in step 7 of module M00053.
(2) dUDP <=> dUTP. Reaction R02331 (CHR53_18845), as in step 8 of module M00053.
(3) dUTP => dUMP. dUTP + H2O <=> dUMP + Diphosphate (R02100, EC 3.6.1.23). Catalysed by dUTP diphosphatase: CHR53_07135, CHR53_21130.
(4) dUMP => dTMP. dUMP + 5,10-Methylenetetrahydrofolate <=> Dihydrofolate + dTMP (R02101, EC 2.1.1.45). Catalysed by thymidylate synthase: CHR53_07140, CHR53_18345.
(5) dTMP => dTDP. ATP + dTMP <=> ADP + dTDP (R02094, EC 2.7.4.9). Catalysed by dTMP kinase: CHR53_00195.
(6) dTDP <=> dTTP. ATP + dTDP <=> ADP + dTTP (R02093, EC 2.7.4.6). Catalysed by nucleoside-diphosphate kinase: CHR53_18845.

Guanine ribonucleotide biosynthesis, IMP => GDP,GTP (module M00050, complete in this genome)
(1) IMP => Xanthosine 5'-phosphate. IMP + NAD+ + H2O <=> Xanthosine 5'-phosphate + NADH + H+ (R01130, EC 1.1.1.205). Catalysed by IMP dehydrogenase: CHR53_00075.
(2) Xanthosine 5'-phosphate => GMP. ATP + Xanthosine 5'-phosphate + Ammonia <=> AMP + Diphosphate + GMP (R01230, EC 6.3.5.2). Catalysed by GMP synthase (glutamine-hydrolysing): CHR53_02310. Alternatively: ATP + Xanthosine 5'-phosphate + L-Glutamine + H2O <=> AMP + Diphosphate + GMP + L-Glutamate (R01231, EC 6.3.5.2). Catalysed by GMP synthase (glutamine-hydrolysing): CHR53_02310.
(3) GMP <=> GDP. ATP + GMP <=> ADP + GDP (R00332, EC 2.7.4.8). Catalysed by guanylate kinase: CHR53_04875, CHR53_09420.
(4) GDP <=> GTP. ATP + GDP <=> ADP + GTP (R00330, EC 2.7.4.6). Catalysed by nucleoside-diphosphate kinase: CHR53_18845.

Pyrimidine ribonucleotide biosynthesis, UMP => UDP/UTP,CDP/CTP (module M00052, complete in this genome)
(1) UMP <=> UDP. ATP + UMP <=> ADP + UDP (R00158, EC 2.7.4.22). Catalysed by uridylate kinase: CHR53_09670.
(2) UDP <=> UTP. ATP + UDP <=> ADP + UTP (R00156, EC 2.7.4.6). Catalysed by nucleoside-diphosphate kinase: CHR53_18845.
(3) UTP => CTP. ATP + UTP + Ammonia <=> ADP + Orthophosphate + CTP (R00571, EC 6.3.4.2). Catalysed by CTP synthase: CHR53_27190. Alternatively: ATP + UTP + L-Glutamine + H2O <=> ADP + Orthophosphate + CTP + L-Glutamate (R00573, EC 6.3.4.2). Catalysed by CTP synthase: CHR53_27190.
(4) CTP <=> CDP. ATP + CDP <=> ADP + CTP (R00570, EC 2.7.4.6). Catalysed by nucleoside-diphosphate kinase: CHR53_18845.

Adenine ribonucleotide biosynthesis, IMP => ADP,ATP (module M00049, complete in this genome)
(1) IMP => N6-(1,2-Dicarboxyethyl)-AMP. GTP + IMP + L-Aspartate <=> GDP + Orthophosphate + N6-(1,2-Dicarboxyethyl)-AMP (R01135, EC 6.3.4.4). Catalysed by adenylosuccinate synthase: CHR53_28015.
(2) N6-(1,2-Dicarboxyethyl)-AMP => AMP. N6-(1,2-Dicarboxyethyl)-AMP <=> Fumarate + AMP (R01083, EC 4.3.2.2). Catalysed by adenylosuccinate lyase: CHR53_02390.
(3) AMP <=> ADP. ATP + AMP <=> 2 ADP (R00127, EC 2.7.4.3). Catalysed by adenylate kinase: CHR53_00790.
(4) ADP <=> ATP. ATP + NDP <=> ADP + Nucleoside triphosphate (R00331, EC 2.7.4.6). Catalysed by nucleoside-diphosphate kinase: CHR53_18845.

Adenine ribonucleotide degradation, AMP => Urate (module M00958, partly present)
(1) AMP => IMP. Reaction R00181. No gene is listed for this step.
(2) IMP => Inosine. IMP + H2O <=> Inosine + Orthophosphate (R01126, EC 3.1.3.5). Catalysed by 5'-nucleotidase: CHR53_13480, CHR53_22710; 2',3'-cyclic-nucleotide 2'-phosphodiesterase / 3'-nucleotidase / 5'-nucleotidase: CHR53_23625, CHR53_24000.
(3) From the substrate of step 1: AMP => Adenosine. AMP + H2O <=> Adenosine + Orthophosphate (R00183, EC 3.1.3.5). Catalysed by 5'-nucleotidase: CHR53_13480, CHR53_22710; 2',3'-cyclic-nucleotide 2'-phosphodiesterase / 3'-nucleotidase / 5'-nucleotidase: CHR53_23625, CHR53_24000.
(4) Adenosine => Inosine. Adenosine + H2O <=> Inosine + Ammonia (R01560, EC 3.5.4.4). Catalysed by purine-nucleoside/S-methyl-5'-thioadenosine phosphorylase / adenosine deaminase: CHR53_09300.
(5) Inosine <=> Hypoxanthine. Inosine + Orthophosphate <=> Hypoxanthine + alpha-D-Ribose 1-phosphate (R01863, EC 2.4.2.1). Catalysed by purine-nucleoside phosphorylase: CHR53_13090; purine-nucleoside phosphorylase: deoD (CHR53_18160), deoD (CHR53_25125), deoD (CHR53_25735); purine-nucleoside/S-methyl-5'-thioadenosine phosphorylase / adenosine deaminase: CHR53_09300.
(6) Hypoxanthine => Xanthine. Hypoxanthine + NAD+ + H2O <=> Xanthine + NADH + H+ (R01768, EC 1.17.1.4). Catalysed by xanthine dehydrogenase molybdenum-binding subunit: CHR53_12915.
(7) Xanthine => Urate. Xanthine + NAD+ + H2O <=> Urate + NADH + H+ (R02103, EC 1.17.1.4). Catalysed by xanthine dehydrogenase molybdenum-binding subunit: CHR53_12915.

Guanine ribonucleotide degradation, GMP => Urate (module M00959, partly present)
(1) GMP => Guanosine. GMP + H2O <=> Guanosine + Orthophosphate (R01227, EC 3.1.3.5). Catalysed by 5'-nucleotidase: CHR53_13480, CHR53_22710; 2',3'-cyclic-nucleotide 2'-phosphodiesterase / 3'-nucleotidase / 5'-nucleotidase: CHR53_23625, CHR53_24000.
(2) Guanosine <=> Guanine. Guanosine + Orthophosphate <=> Guanine + alpha-D-Ribose 1-phosphate (R02147, EC 2.4.2.1). Catalysed by purine-nucleoside phosphorylase: CHR53_13090; purine-nucleoside phosphorylase: deoD; purine-nucleoside/S-methyl-5'-thioadenosine phosphorylase / adenosine deaminase: CHR53_09300.
(3) Guanine => Xanthine. Guanine + H2O <=> Xanthine + Ammonia (R01676, EC 3.5.4.3). Catalysed by guanine deaminase: CHR53_03305, CHR53_04085, guaD (CHR53_11715), CHR53_14375.
(4) Xanthine => Urate. Reaction R02103 (CHR53_12915), as in step 7 of module M00958.

Further reactions
Adenine <=> AMP. AMP + Diphosphate <=> Adenine + 5-Phospho-alpha-D-ribose 1-diphosphate (R00190, EC 2.4.2.7). Catalysed by adenine phosphoribosyltransferase: CHR53_20575.
Adenine => Hypoxanthine. Adenine + H2O <=> Hypoxanthine + Ammonia (R01244, EC 3.5.4.2). Catalysed by adenine deaminase: CHR53_02445, ade (CHR53_12895), ade (CHR53_12995).
Hypoxanthine => IMP. IMP + Diphosphate <=> Hypoxanthine + 5-Phospho-alpha-D-ribose 1-diphosphate (R01132, EC 2.4.2.8). Catalysed by hypoxanthine phosphoribosyltransferase: hpt (CHR53_00390).
GMP => IMP. IMP + Ammonia + NADP+ <=> GMP + NADPH + H+ (R01134, EC 1.7.1.7). Catalysed by GMP reductase: guaC (CHR53_16515).
Deoxyguanosine => dGMP. ATP + Deoxyguanosine <=> ADP + dGMP (R01967, EC 2.7.1.113). Catalysed by deoxyguanosine kinase: CHR53_00110.
dGMP => Deoxyguanosine. dGMP + H2O <=> Deoxyguanosine + Orthophosphate (R01968, EC 3.1.3.5). Catalysed by 5'-nucleotidase: CHR53_13480, CHR53_22710; 2',3'-cyclic-nucleotide 2'-phosphodiesterase / 3'-nucleotidase / 5'-nucleotidase: CHR53_23625, CHR53_24000.
Deoxyguanosine <=> Guanine. Deoxyguanosine + Orthophosphate <=> Guanine + 2-Deoxy-D-ribose 1-phosphate (R01969, EC 2.4.2.1). Catalysed by purine-nucleoside phosphorylase: CHR53_13090; purine-nucleoside phosphorylase: deoD.
Guanine => GMP. GMP + Diphosphate <=> Guanine + 5-Phospho-alpha-D-ribose 1-diphosphate (R01229, EC 2.4.2.22, 2.4.2.8). Catalysed by hypoxanthine phosphoribosyltransferase: hpt; xanthine phosphoribosyltransferase: CHR53_12735.
dGMP <=> dGDP. ATP + dGMP <=> ADP + dGDP (R02090, EC 2.7.4.8). Catalysed by guanylate kinase: CHR53_04875, CHR53_09420.
Cytosine => Uracil. Cytosine + H2O <=> Uracil + Ammonia (R00974, EC 3.5.4.1). Catalysed by cytosine/creatinine deaminase: CHR53_13045, CHR53_13050, CHR53_27660.
Uracil => UMP. UMP + Diphosphate <=> Uracil + 5-Phospho-alpha-D-ribose 1-diphosphate (R00966, EC 2.4.2.9). Catalysed by uracil phosphoribosyltransferase: CHR53_27080; pyrimidine operon attenuation protein / uracil phosphoribosyltransferase: CHR53_09350.
UMP => Uridine. UMP + H2O <=> Uridine + Orthophosphate (R00963, EC 3.1.3.5). Catalysed by 5'-nucleotidase: CHR53_13480, CHR53_22710; 2',3'-cyclic-nucleotide 2'-phosphodiesterase / 3'-nucleotidase / 5'-nucleotidase: CHR53_23625, CHR53_24000.
Uridine => UMP. ATP + Uridine <=> ADP + UMP (R00964, EC 2.7.1.48). Catalysed by uridine kinase: CHR53_20390.
Uridine => UMP. GTP + Uridine <=> GDP + UMP (R00968, EC 2.7.1.48). Catalysed by uridine kinase: CHR53_20390.
Uridine <=> Uracil. Uridine + Orthophosphate <=> Uracil + alpha-D-Ribose 1-phosphate (R01876, EC 2.4.2.2). Catalysed by pyrimidine-nucleoside phosphorylase: deoA (CHR53_19205), deoA (CHR53_25115).
CMP => Cytidine. CMP + H2O <=> Cytidine + Orthophosphate (R00511, EC 3.1.3.5). Catalysed by 5'-nucleotidase: CHR53_13480, CHR53_22710; 2',3'-cyclic-nucleotide 2'-phosphodiesterase / 3'-nucleotidase / 5'-nucleotidase: CHR53_23625, CHR53_24000.
Cytidine => CMP. ATP + Cytidine <=> ADP + CMP (R00513, EC 2.7.1.48). Catalysed by uridine kinase: CHR53_20390.
CMP <=> CDP. ATP + CMP <=> ADP + CDP (R00512, EC 2.7.4.25). Catalysed by CMP/dCMP kinase: CHR53_18935.
Cytidine => CMP. GTP + Cytidine <=> GDP + CMP (R00517, EC 2.7.1.48). Catalysed by uridine kinase: CHR53_20390.
Cytidine => Uridine. Cytidine + H2O <=> Uridine + Ammonia (R01878, EC 3.5.4.5). Catalysed by cytidine deaminase: CHR53_20040, CHR53_25105.
Cytidine <=> Cytosine. Cytidine + Orthophosphate <=> Cytosine + alpha-D-Ribose 1-phosphate (R02296, EC 2.4.2.2). Catalysed by pyrimidine-nucleoside phosphorylase: deoA.
dCMP => dUMP. dCMP + H2O <=> dUMP + Ammonia (R01663, EC 3.5.4.12). Catalysed by dCMP deaminase: CHR53_20185.
dUMP => dUDP. ATP + dUMP <=> ADP + dUDP (R02098, EC 2.7.4.9). Catalysed by dTMP kinase: CHR53_00195.
dUMP => Deoxyuridine. dUMP + H2O <=> Deoxyuridine + Orthophosphate (R02102, EC 3.1.3.5). Catalysed by 5'-nucleotidase: CHR53_13480, CHR53_22710; 2',3'-cyclic-nucleotide 2'-phosphodiesterase / 3'-nucleotidase / 5'-nucleotidase: CHR53_23625, CHR53_24000.
Deoxyuridine => dUMP. ATP + Deoxyuridine <=> ADP + dUMP (R02099, EC 2.7.1.21). Catalysed by thymidine kinase: CHR53_27145.
dCMP => Deoxycytidine. dCMP + H2O <=> Deoxycytidine + Orthophosphate (R01664, EC 3.1.3.5). Catalysed by 5'-nucleotidase: CHR53_13480, CHR53_22710; 2',3'-cyclic-nucleotide 2'-phosphodiesterase / 3'-nucleotidase / 5'-nucleotidase: CHR53_23625, CHR53_24000.
dCMP <=> dCDP. ATP + dCMP <=> ADP + dCDP (R01665, EC 2.7.4.25). Catalysed by CMP/dCMP kinase: CHR53_18935.
Deoxycytidine => Deoxyuridine. Deoxycytidine + H2O <=> Deoxyuridine + Ammonia (R02485, EC 3.5.4.5). Catalysed by cytidine deaminase: CHR53_20040, CHR53_25105.
dTMP => Thymidine. dTMP + H2O <=> Thymidine + Orthophosphate (R01569, EC 3.1.3.5). Catalysed by 5'-nucleotidase: CHR53_13480, CHR53_22710; 2',3'-cyclic-nucleotide 2'-phosphodiesterase / 3'-nucleotidase / 5'-nucleotidase: CHR53_23625, CHR53_24000.
Thymidine => dTMP. ATP + Thymidine <=> ADP + dTMP (R01567, EC 2.7.1.21). Catalysed by thymidine kinase: CHR53_27145.
Thymidine <=> Thymine. Thymidine + Orthophosphate <=> Thymine + 2-Deoxy-D-ribose 1-phosphate (R01570, EC 2.4.2.2). Catalysed by pyrimidine-nucleoside phosphorylase: deoA.
dTTP => dTMP. dTTP + H2O <=> dTMP + Diphosphate (R11323, EC 3.6.1.-). Catalysed by nucleoside triphosphate pyrophosphatase: CHR53_20750.
Adenosine <=> Adenine. Adenosine + Orthophosphate <=> Adenine + alpha-D-Ribose 1-phosphate (R01561, EC 2.4.2.1). Catalysed by purine-nucleoside phosphorylase: CHR53_13090; purine-nucleoside phosphorylase: deoD; purine-nucleoside/S-methyl-5'-thioadenosine phosphorylase / adenosine deaminase: CHR53_09300.
Xanthine => Xanthosine 5'-phosphate. Xanthosine 5'-phosphate + Diphosphate <=> Xanthine + 5-Phospho-alpha-D-ribose 1-diphosphate (R02142, EC 2.4.2.22, 2.4.2.8). Catalysed by hypoxanthine phosphoribosyltransferase: hpt; xanthine phosphoribosyltransferase: CHR53_12735.
Xanthosine 5'-phosphate => Xanthosine. Xanthosine 5'-phosphate + H2O <=> Xanthosine + Orthophosphate (R02719, EC 3.1.3.5). Catalysed by 5'-nucleotidase: CHR53_13480, CHR53_22710; 2',3'-cyclic-nucleotide 2'-phosphodiesterase / 3'-nucleotidase / 5'-nucleotidase: CHR53_23625, CHR53_24000.
Xanthosine <=> Xanthine. Xanthosine + Orthophosphate <=> Xanthine + alpha-D-Ribose 1-phosphate (R02297, EC 2.4.2.1). Catalysed by purine-nucleoside phosphorylase: CHR53_13090; purine-nucleoside phosphorylase: deoD.
UTP => UMP. UTP + H2O <=> UMP + Diphosphate (R00662, EC 3.6.1.-). Catalysed by nucleoside triphosphate pyrophosphatase: CHR53_20750.
CTP => CMP. CTP + H2O <=> CMP + Diphosphate (R00515, EC 3.6.1.-). Catalysed by nucleoside triphosphate pyrophosphatase: CHR53_20750.
XTP => Xanthosine 5'-phosphate. XTP + H2O <=> Xanthosine 5'-phosphate + Diphosphate (R02720, EC 3.6.1.66). Catalysed by XTP/dITP diphosphohydrolase: CHR53_20940.
dIDP <=> dITP. ATP + dIDP <=> ADP + dITP (R03530, EC 2.7.4.6). Catalysed by nucleoside-diphosphate kinase: CHR53_18845.
dITP => 2'-Deoxyinosine 5'-phosphate. dITP + H2O <=> 2'-Deoxyinosine 5'-phosphate + Diphosphate (R03531, EC 3.6.1.66). Catalysed by XTP/dITP diphosphohydrolase: CHR53_20940.
2'-Deoxyinosine 5'-phosphate => Deoxyinosine. 2'-Deoxyinosine 5'-phosphate + H2O <=> Deoxyinosine + Orthophosphate (R12958, EC 3.1.3.5). Catalysed by 5'-nucleotidase: CHR53_13480, CHR53_22710; 2',3'-cyclic-nucleotide 2'-phosphodiesterase / 3'-nucleotidase / 5'-nucleotidase: CHR53_23625, CHR53_24000.
Deoxyinosine <=> Hypoxanthine. Deoxyinosine + Orthophosphate <=> Hypoxanthine + 2-Deoxy-D-ribose 1-phosphate (R02748, EC 2.4.2.1). Catalysed by purine-nucleoside phosphorylase: CHR53_13090; purine-nucleoside phosphorylase: deoD.
XTP => XDP. XTP + H2O <=> XDP + Orthophosphate (R12589, EC 3.6.1.73). Catalysed by inosine/xanthosine triphosphatase: yjjX (CHR53_21515).
ITP => IDP. ITP + H2O <=> IDP + Orthophosphate (R00719, EC 3.6.1.73). Catalysed by inosine/xanthosine triphosphatase: yjjX.
IDP <=> ITP. ATP + IDP <=> ADP + ITP (R00722, EC 2.7.4.6). Catalysed by nucleoside-diphosphate kinase: CHR53_18845.
dAMP <=> dADP. ATP + dAMP <=> ADP + dADP (R01547, EC 2.7.4.3). Catalysed by adenylate kinase: CHR53_00790.
dAMP => Deoxyadenosine. dAMP + H2O <=> Deoxyadenosine + Orthophosphate (R02088, EC 3.1.3.5). Catalysed by 5'-nucleotidase: CHR53_13480, CHR53_22710; 2',3'-cyclic-nucleotide 2'-phosphodiesterase / 3'-nucleotidase / 5'-nucleotidase: CHR53_23625, CHR53_24000.
Deoxyadenosine <=> Adenine. Deoxyadenosine + Orthophosphate <=> Adenine + 2-Deoxy-D-ribose 1-phosphate (R02557, EC 2.4.2.1). Catalysed by purine-nucleoside phosphorylase: CHR53_13090; purine-nucleoside phosphorylase: deoD.

Modules complete in this genome
Adenine ribonucleotide biosynthesis, IMP => ADP,ATP (M00049)
Guanine ribonucleotide biosynthesis, IMP => GDP,GTP (M00050)
Pyrimidine ribonucleotide biosynthesis, UMP => UDP/UTP,CDP/CTP (M00052)
Deoxyribonucleotide biosynthesis, ADP/GDP/CDP/UDP => dATP/dGTP/dCTP/dUTP (M00053)
Pyrimidine deoxyribonucleotide biosynthesis, UDP => dTTP (M00938)
